Path2Models BMID000000141705: Geraniol degradation
Organism: Shewanella baltica (strain OS185)
6 reactions and 6 genes.
The model assigns no subsystems; reactions are grouped by the KEGG pathway of their KEGG reaction, so a group may be only a fragment of its pathway. Arrows are two-way because the pipeline did not curate directions.

reaction | equation | compartment | EC | gene rule | PMID
MNXR17834_i: 3-methylcrotonyl-CoA:acetyl-CoA C-acyltransferase | CoA + 5-methyl-3-oxo-4-hexenoyl-CoA <=> acetyl-CoA(4-) + 3-methylbut-2-enoyl-CoA | intracellular | 2.3.1.16 | Shew185_0015 or Shew185_2781 | -
MNXR60653_i: 7-methyl-3-oxo-6-octenoyl-CoA:acetyl-CoA C-acyltransferase | CoA + 7-methyl-3-oxooct-6-enoyl-CoA OK <=> acetyl-CoA(4-) + 5-methylhex-4-enoyl-CoA | intracellular | 2.3.1.-, 2.3.1.16 | Shew185_0015 or Shew185_2781 | -
MNXR60654_i: R08092 | FADH2 + (2E)-5-methylhexa-2,4-dienoyl-CoA <=> 5-methylhex-4-enoyl-CoA + FAD | intracellular | 1.3.99.- | Shew185_1491 | -
MNXR17833_i: 3-hydroxy-5-methylhex-4-enoyl-CoA:NAD+ oxidoreductase | H(+) + NADH(2-) + 5-methyl-3-oxo-4-hexenoyl-CoA <=> 3-hydroxy-5-methylhex-4-enoyl-CoA + NAD(+) | intracellular | 1.1.1.35 | Shew185_0016 or Shew185_2780 | -
MNXR17832_i: 3-hydroxy-5-methylhex-4-enoyl-CoA hydro-lyase | H2O + (2E)-5-methylhexa-2,4-dienoyl-CoA <=> 3-hydroxy-5-methylhex-4-enoyl-CoA | intracellular | 4.2.1.-, 4.2.1.17 | Shew185_0016 or Shew185_2780 | -
MNXR56735_i: 3-hydroxy-3-(4-methylpent-3-en-1-yl)glutaryl-CoA acetate-lyase (7-methyl-3-oxooct-6-enoyl-CoA-forming) | 4 H(+) + acetate + 7-methyl-3-oxooct-6-enoyl-CoA OK <=> 4 H(+) + 3-hydroxy-3-(4-methylpent-3-en-1-yl)glutaryl-CoA(5-) | intracellular | 4.1.3.26, 4.1.3.4 | Shew185_2850 | -

Genes: Shew185_0015, Shew185_2781, Shew185_0016, Shew185_2780, Shew185_1491, Shew185_2850